GCF_000203855.3_ASM20385v3_genomic (zimmmermann-kogadeeva-group/GEMsembler): aerobic respiration I (cytochrome c)
Organism: an organism or community that the file does not name
7 reactions and 10 genes.

reaction | equation | compartment | EC | gene rule | PMID
NADH:ubiquinone oxidoreductase | H+ + NADH + Q => NAD + QH2 | cytosol | 1.6.5.9 | NC_004567.2_288949_290124 or NC_004567.2_2750380_2751255 | -
fumarate reductase | Fumarate + Menaquinol 8 => Succinate + Menaquinone 8 | cytosol | 1.3.5.1 | NC_004567.2_3105707_3103419 or NC_004567.2_883954_885786 or NC_004567.2_54605_52809 or NC_004567.2_2432448_2431843 or NC_004567.2_2431825_2430719 or NC_004567.2_2890976_2890428 or NC_004567.2_1304252_1304854 or NC_004567.2_1305712_1307262 | -
fumarate reductase complex (i.e. FRD, involved in anaerobic respiration, repressed in aerobic respiration) | Succinate + Ubiquinone-8 => Fumarate + Ubiquinol-8 | cytosol | 1.3.5.1 | NC_004567.2_1305712_1307262 | -
fumarate reductase | Fumarate + 2-Demethylmenaquinol 8 => Succinate + 2-Demethylmenaquinone 8 | cytosol | 1.3.5.1 | NC_004567.2_3105707_3103419 or NC_004567.2_883954_885786 or NC_004567.2_54605_52809 or NC_004567.2_2432448_2431843 or NC_004567.2_2431825_2430719 or NC_004567.2_2890976_2890428 or NC_004567.2_1304252_1304854 or NC_004567.2_1305712_1307262 | -
Succinic dehydrogenase | Succinate + Ubiquinone-6 => Fumarate + Ubiquinol-6 | cytosol | 1.3.5.1 | NC_004567.2_1305712_1307262 | -
succinate dehydrogenase (menaquinol 7:0 proton) | Fumarate [cytosol] + mql7 [extracellular space] <=> Succinate [cytosol] + Menaquinone 7 [extracellular space] | several | 1.3.5.1 | NC_004567.2_3105707_3103419 or NC_004567.2_883954_885786 or NC_004567.2_54605_52809 or NC_004567.2_2432448_2431843 or NC_004567.2_2431825_2430719 or NC_004567.2_2890976_2890428 or NC_004567.2_1304252_1304854 or NC_004567.2_1305712_1307262 | -
succinate dehydrogenase (methylmenaquinol 7: 0proton) | Fumarate [cytosol] + methymenaquinol 7 [extracellular space] => Succinate [cytosol] + methylmenaquinone 7 [extracellular space] | several | 1.3.5.1 | NC_004567.2_3105707_3103419 or NC_004567.2_883954_885786 or NC_004567.2_54605_52809 or NC_004567.2_2432448_2431843 or NC_004567.2_2431825_2430719 or NC_004567.2_2890976_2890428 or NC_004567.2_1304252_1304854 or NC_004567.2_1305712_1307262 | -